Biosynthesis of cofactors - Klebsiella sp. LTGPAF-6F (part 2 of 2)
KEGG pathway kll01240
Organism: Klebsiella sp. LTGPAF-6F (Prokaryotes > Bacteria > Enterobacteria > Klebsiella)
Projected from a reference pathway through KEGG orthologs, so not all of it need apply to this organism.

[NAD biosynthesis, aspartate => quinolinate => NAD (module M00115, complete in this genome)]
1. L-Aspartate => Iminoaspartate. L-Aspartate + Oxygen <=> Iminoaspartate + Hydrogen peroxide (R00481, EC 1.4.3.16). Catalysed by L-aspartate oxidase: BJF97_21735.
2. Iminoaspartate => Quinolinate. Quinolinate + 2 H2O + Orthophosphate <=> Iminoaspartate + Glycerone phosphate (R04292, EC 2.5.1.72). Catalysed by quinolinate synthase: BJF97_09140.
3. Quinolinate => Nicotinate D-ribonucleotide. Nicotinate D-ribonucleotide + Diphosphate + CO2 <=> Quinolinate + 5-Phospho-alpha-D-ribose 1-diphosphate (R03348, EC 2.4.2.19). Catalysed by nicotinate-nucleotide pyrophosphorylase (carboxylating): BJF97_05285.
4. Nicotinate D-ribonucleotide => Deamino-NAD+. ATP + Nicotinate D-ribonucleotide <=> Diphosphate + Deamino-NAD+ (R03005, EC 2.7.7.18). Catalysed by nicotinate-nucleotide adenylyltransferase: BJF97_08570.
5. Deamino-NAD+ => NAD+. ATP + Deamino-NAD+ + Ammonia <=> AMP + Diphosphate + NAD+ (R00189, EC 6.3.1.5). Catalysed by NAD+ synthase: BJF97_12530.

[Pantothenate biosynthesis, valine/L-aspartate => pantothenate (module M00119, complete in this genome)]
1. L-Valine <=> 3-Methyl-2-oxobutanoic acid. L-Valine + 2-Oxoglutarate <=> 3-Methyl-2-oxobutanoic acid + L-Glutamate (R01214, EC 2.6.1.42). Catalysed by branched-chain amino acid aminotransferase: BJF97_00760, BJF97_10855, BJF97_31570.
2. 3-Methyl-2-oxobutanoic acid => 2-Dehydropantoate. 5,10-Methylenetetrahydrofolate + 3-Methyl-2-oxobutanoic acid + H2O <=> Tetrahydrofolate + 2-Dehydropantoate (R01226, EC 2.1.2.11). Catalysed by 3-methyl-2-oxobutanoate hydroxymethyltransferase: BJF97_05490.
3. 2-Dehydropantoate => (R)-Pantoate. (R)-Pantoate + NADP+ <=> 2-Dehydropantoate + NADPH + H+ (R02472, EC 1.1.1.169). Catalysed by 2-dehydropantoate 2-reductase: BJF97_06935, BJF97_15090.
4. New starting compound: L-Aspartate => beta-Alanine. L-Aspartate <=> beta-Alanine + CO2 (R00489, EC 4.1.1.11). Catalysed by aspartate 1-decarboxylase: BJF97_05480.
5. (R)-Pantoate + beta-Alanine => Pantothenate. ATP + (R)-Pantoate + beta-Alanine <=> AMP + Diphosphate + Pantothenate (R02473, EC 6.3.2.1). Catalysed by pantoate--beta-alanine ligase: BJF97_05485.

[Coenzyme A biosynthesis, pantothenate => CoA (module M00120, complete in this genome)]
1. Pantothenate => D-4'-Phosphopantothenate. ATP + Pantothenate <=> ADP + D-4'-Phosphopantothenate (R03018, EC 2.7.1.33). Catalysed by type I pantothenate kinase: BJF97_01215.
2. D-4'-Phosphopantothenate => (R)-4'-Phosphopantothenoyl-L-cysteine. CTP + D-4'-Phosphopantothenate + L-Cysteine <=> CMP + Diphosphate + (R)-4'-Phosphopantothenoyl-L-cysteine (R04231, EC 6.3.2.5). Catalysed by phosphopantothenoylcysteine decarboxylase / phosphopantothenate---cysteine ligase: BJF97_28115.
3. (R)-4'-Phosphopantothenoyl-L-cysteine => Pantetheine 4'-phosphate. (R)-4'-Phosphopantothenoyl-L-cysteine <=> Pantetheine 4'-phosphate + CO2 (R03269, EC 4.1.1.36). Catalysed by phosphopantothenoylcysteine decarboxylase / phosphopantothenate---cysteine ligase: BJF97_28115.
4. Pantetheine 4'-phosphate => Dephospho-CoA. ATP + Pantetheine 4'-phosphate <=> Diphosphate + Dephospho-CoA (R03035, EC 2.7.7.3). Catalysed by pantetheine-phosphate adenylyltransferase: BJF97_28090.
5. Dephospho-CoA => CoA. ATP + Dephospho-CoA <=> ADP + CoA (R00130, EC 2.7.1.24). Catalysed by dephospho-CoA kinase: BJF97_05260.

[Biotin biosynthesis, pimeloyl-ACP/CoA => biotin (module M00123, complete in this genome)]
1. Pimeloyl-[acyl-carrier protein] => 8-Amino-7-oxononanoate. Pimeloyl-[acyl-carrier protein] + L-Alanine <=> 8-Amino-7-oxononanoate + Acyl-carrier protein + CO2 (R10124, EC 2.3.1.47). Catalysed by 8-amino-7-oxononanoate synthase: BJF97_09320.
2. New starting compound: Pimeloyl-CoA => 8-Amino-7-oxononanoate. Pimeloyl-CoA + L-Alanine <=> 8-Amino-7-oxononanoate + CoA + CO2 (R03210, EC 2.3.1.47). Catalysed by 8-amino-7-oxononanoate synthase: BJF97_09320.
3. 8-Amino-7-oxononanoate => 7,8-Diaminononanoate. S-Adenosyl-L-methionine + 8-Amino-7-oxononanoate <=> S-Adenosyl-4-methylthio-2-oxobutanoate + 7,8-Diaminononanoate (R03231, EC 2.6.1.62). Catalysed by adenosylmethionine---8-amino-7-oxononanoate aminotransferase: BJF97_09310.
4. 7,8-Diaminononanoate => Dethiobiotin. ATP + 7,8-Diaminononanoate + CO2 <=> ADP + Orthophosphate + Dethiobiotin (R03182, EC 6.3.3.3). Catalysed by dethiobiotin synthetase: BJF97_09330, BJF97_15755.
5. Dethiobiotin => Biotin. Dethiobiotin + Sulfur donor + 2 S-Adenosyl-L-methionine + 2 e- + 2 H+ <=> Biotin + 2 L-Methionine + 2 5'-Deoxyadenosine (R01078, EC 2.8.1.6). Catalysed by biotin synthase: BJF97_09315.

[Molybdenum cofactor biosynthesis, GTP => molybdenum cofactor (module M00880, complete in this genome)]
1. GTP => (8S)-3',8-Cyclo-7,8-dihydroguanosine 5'-triphosphate. GTP + S-Adenosyl-L-methionine + Reduced acceptor <=> (8S)-3',8-Cyclo-7,8-dihydroguanosine 5'-triphosphate + 5'-Deoxyadenosine + L-Methionine + Acceptor (R09394, EC 4.1.99.22). Catalysed by GTP 3',8-cyclase: moaA (BJF97_09365).
2. (8S)-3',8-Cyclo-7,8-dihydroguanosine 5'-triphosphate => Precursor Z. (8S)-3',8-Cyclo-7,8-dihydroguanosine 5'-triphosphate + H2O <=> Precursor Z + Diphosphate (R11372, EC 4.6.1.17). Catalysed by cyclic pyranopterin monophosphate synthase: BJF97_09375.
3. Precursor Z => Molybdopterin. Precursor Z + 2 Thiocarboxy-[sulfur-carrier protein] <=> Molybdopterin + 2 Sulfur-carrier protein (R09395, EC 2.8.1.12). Catalysed by molybdopterin synthase catalytic subunit: moaE (BJF97_09385).
4. Molybdopterin => Adenylated molybdopterin. ATP + Molybdopterin <=> Diphosphate + Adenylated molybdopterin (R09726, EC 2.7.7.75). Catalysed by molybdopterin adenylyltransferase: BJF97_09370; molybdopterin adenylyltransferase: BJF97_04725.
5. Adenylated molybdopterin => Molybdoenzyme molybdenum cofactor. Adenylated molybdopterin + Molybdate <=> Molybdoenzyme molybdenum cofactor + AMP + H2O (R09735, EC 2.10.1.1). Catalysed by molybdopterin molybdotransferase: BJF97_09645.

[Adenine ribonucleotide biosynthesis, IMP => ADP,ATP (module M00049, complete in this genome)]
1. IMP => N6-(1,2-Dicarboxyethyl)-AMP. GTP + IMP + L-Aspartate <=> GDP + Orthophosphate + N6-(1,2-Dicarboxyethyl)-AMP (R01135, EC 6.3.4.4). Catalysed by adenylosuccinate synthase: BJF97_03280.
2. N6-(1,2-Dicarboxyethyl)-AMP => AMP. N6-(1,2-Dicarboxyethyl)-AMP <=> Fumarate + AMP (R01083, EC 4.3.2.2). Catalysed by adenylosuccinate lyase: BJF97_11825.
3. AMP => ADP. ATP + AMP <=> 2 ADP (R00127, EC 2.7.4.3). Catalysed by adenylate kinase: BJF97_07350.
4. ADP => ATP. ATP + NDP <=> ADP + Nucleoside triphosphate (R00331, EC 2.7.4.6). Catalysed by nucleoside-diphosphate kinase: BJF97_21485.

[Lipoic acid biosynthesis, plants and bacteria, octanoyl-ACP => dihydrolipoyl-E2/H (module M00881, complete in this genome)]
1. Octanoyl-[acp] => [Lipoyl-carrier protein E2]-N6-octanoyl-L-lysine. Octanoyl-[acp] + Lipoyl-carrier protein E2 <=> [Lipoyl-carrier protein E2]-N6-octanoyl-L-lysine + Acyl-carrier protein (R12427, EC 2.3.1.181). Catalysed by lipoyl(octanoyl) transferase: BJF97_08525.
2. [Lipoyl-carrier protein E2]-N6-octanoyl-L-lysine => Enzyme N6-(dihydrolipoyl)lysine. [Lipoyl-carrier protein E2]-N6-octanoyl-L-lysine + [Fe-S] cluster scaffold protein carrying a [4Fe-4S]2+ cluster + 2 S-Adenosyl-L-methionine + 2 Reduced [2Fe-2S] ferredoxin + 8 H+ <=> Enzyme N6-(dihydrolipoyl)lysine + [Fe-S] cluster scaffold protein + 2 Hydrogen sulfide + 4 Fe2+ + 2 L-Methionine + 2 5'-Deoxyadenosine + 2 Oxidized [2Fe-2S] ferredoxin (R12423, EC 2.8.1.8). Catalysed by lipoyl synthase: BJF97_08515.
3. From the substrate of step 1: Octanoyl-[acp] => [Glycine cleavage system H]-N6-octanoyl-L-lysine. Octanoyl-[acp] + Glycine cleavage system H <=> [Glycine cleavage system H]-N6-octanoyl-L-lysine + Acyl-carrier protein (R12428, EC 2.3.1.181). Catalysed by lipoyl(octanoyl) transferase: BJF97_08525.
4. [Glycine cleavage system H]-N6-octanoyl-L-lysine => Dihydrolipoylprotein. [Glycine cleavage system H]-N6-octanoyl-L-lysine + [Fe-S] cluster scaffold protein carrying a [4Fe-4S]2+ cluster + 2 S-Adenosyl-L-methionine + 2 Reduced [2Fe-2S] ferredoxin + 8 H+ <=> Dihydrolipoylprotein + [Fe-S] cluster scaffold protein + 2 Hydrogen sulfide + 4 Fe2+ + 2 L-Methionine + 2 5'-Deoxyadenosine + 2 Oxidized [2Fe-2S] ferredoxin (R12424, EC 2.8.1.8). Catalysed by lipoyl synthase: BJF97_08515.

[Glutathione biosynthesis, glutamate => glutathione (module M00118, complete in this genome)]
1. L-Glutamate => gamma-L-Glutamyl-L-cysteine. ATP + L-Glutamate + L-Cysteine <=> ADP + Orthophosphate + gamma-L-Glutamyl-L-cysteine (R00894, EC 6.3.2.2). Catalysed by glutamate---cysteine ligase: BJF97_22675.
2. gamma-L-Glutamyl-L-cysteine => Glutathione. ATP + gamma-L-Glutamyl-L-cysteine + Glycine <=> ADP + Orthophosphate + Glutathione (R00497, EC 6.3.2.3). Catalysed by glutathione synthase: BJF97_24855.

[Cobalamin biosynthesis, anaerobic, uroporphyrinogen III => sirohydrochlorin => cobyrinate a,c-diamide (module M00924, partly present)]
1. Uroporphyrinogen III => Precorrin 2. Reaction R03194 (BJF97_23330, BJF97_26760, BJF97_00935), as in step 6 of module M00846.
2. Precorrin 2 => Sirohydrochlorin. Reaction R03947 (BJF97_23330, BJF97_26760), as in step 7 of module M00846.
3. Sirohydrochlorin => Cobalt-sirohydrochlorin. Sirohydrochlorin + Cobalt ion <=> Cobalt-sirohydrochlorin + 2 H+ (R05807, EC 4.99.1.3). Catalysed by sirohydrochlorin cobaltochelatase: BJF97_23650.
4. Cobalt-sirohydrochlorin => Cobalt-factor III. Cobalt-sirohydrochlorin + S-Adenosyl-L-methionine <=> Cobalt-factor III + S-Adenosyl-L-homocysteine (R05808, EC 2.1.1.151). Catalysed by precorrin-2/cobalt-factor-2 C20-methyltransferase: BJF97_23645.
5. Cobalt-factor III => Cobalt-precorrin 4. S-Adenosyl-L-methionine + Cobalt-factor III + Reduced acceptor <=> S-Adenosyl-L-homocysteine + Cobalt-precorrin 4 + Acceptor (R11580, EC 2.1.1.272). Catalysed by precorrin-3B C17-methyltransferase / cobalt-factor III methyltransferase: BJF97_23660.
6. Cobalt-precorrin 4 => Cobalt-precorrin 5A. Cobalt-precorrin 4 + S-Adenosyl-L-methionine <=> Cobalt-precorrin 5A + S-Adenosyl-L-homocysteine (R05810, EC 2.1.1.271). Catalysed by precorrin-4/cobalt-precorrin-4 C11-methyltransferase: BJF97_23670.
7. Cobalt-precorrin 5A => Cobalt-precorrin 5B. Cobalt-precorrin 5A + H2O <=> Cobalt-precorrin 5B + Acetaldehyde (R07772, EC 3.7.1.12). Catalysed by cobalt-precorrin 5A hydrolase: BJF97_23665.
8. Cobalt-precorrin 5B => Cobalt-precorrin 6. Cobalt-precorrin 5B + S-Adenosyl-L-methionine <=> Cobalt-precorrin 6 + S-Adenosyl-L-homocysteine (R07773, EC 2.1.1.195). Catalysed by cobalt-precorrin-5B (C1)-methyltransferase: cbiD (BJF97_23685).
9. Cobalt-precorrin 6 => Cobalt-dihydro-precorrin 6. Cobalt-precorrin 6 + NADH + H+ <=> Cobalt-dihydro-precorrin 6 + NAD+ (R05812, EC 1.3.1.106). Catalysed by precorrin-6A/cobalt-precorrin-6A reductase: BJF97_23655.
10. Cobalt-dihydro-precorrin 6 => Cobalt-precorrin 7. Cobalt-dihydro-precorrin 6 + S-Adenosyl-L-methionine <=> Cobalt-precorrin 7 + S-Adenosyl-L-homocysteine + CO2 (R07774, EC 2.1.1.196). Catalysed by cobalt-precorrin-6B (C15)-methyltransferase: BJF97_23675.
11. Cobalt-precorrin 7 => Cobalt-precorrin 8. Cobalt-precorrin 7 + S-Adenosyl-L-methionine <=> Cobalt-precorrin 8 + S-Adenosyl-L-homocysteine (R07775, EC 2.1.1.289). Catalysed by cobalt-precorrin-7 (C5)-methyltransferase: BJF97_23680.
12. Cobalt-precorrin 8 <=> Cobyrinate (R05814, EC 5.4.99.60). Catalysed by precorrin-8X/cobalt-precorrin-8 methylmutase: cbiC (BJF97_23690).
13. Cobyrinate => Cob(II)yrinate a,c diamide. Cobyrinate + 2 L-Glutamine + 2 ATP + 2 H2O <=> Cob(II)yrinate a,c diamide + 2 L-Glutamate + 2 ADP + 2 Orthophosphate (R05815, EC 6.3.5.11). Catalysed by cobyrinic acid a,c-diamide synthase: BJF97_23700.

[Cobalamin biosynthesis, aerobic, uroporphyrinogen III => precorrin 2 => cobyrinate a,c-diamide (module M00925, partly present)]
1. Uroporphyrinogen III => Precorrin 2. Reaction R03194 (BJF97_23330, BJF97_26760, BJF97_00935), as in step 6 of module M00846.
2. Precorrin 2 => Precorrin 3A. S-Adenosyl-L-methionine + Precorrin 2 <=> S-Adenosyl-L-homocysteine + Precorrin 3A + H+ (R03948, EC 2.1.1.130). Catalysed by precorrin-2/cobalt-factor-2 C20-methyltransferase: BJF97_23645.
3. Precorrin 3A => Precorrin 3B. Reaction R05217. No gene is listed for this step.
4. Precorrin 3B => Precorrin 4. S-Adenosyl-L-methionine + Precorrin 3B <=> S-Adenosyl-L-homocysteine + Precorrin 4 (R05180, EC 2.1.1.131). Catalysed by precorrin-3B C17-methyltransferase / cobalt-factor III methyltransferase: BJF97_23660.
5. Precorrin 4 => Precorrin 5. S-Adenosyl-L-methionine + Precorrin 4 <=> S-Adenosyl-L-homocysteine + Precorrin 5 (R05181, EC 2.1.1.133). Catalysed by precorrin-4/cobalt-precorrin-4 C11-methyltransferase: BJF97_23670.
6. Precorrin 5 => Precorrin 6X. Reaction R05219. No gene is listed for this step.
7. Precorrin 6X => Precorrin 6Y. Precorrin 6Y + NADP+ <=> Precorrin 6X + NADPH + H+ (R05150, EC 1.3.1.54). Catalysed by precorrin-6A/cobalt-precorrin-6A reductase: BJF97_23655.
8. Precorrin 6Y => Precorrin 8X. Reaction R05149. No gene is listed for this step.
9. Precorrin 8X <=> Hydrogenobyrinate (R05177, EC 5.4.99.61). Catalysed by precorrin-8X/cobalt-precorrin-8 methylmutase: cbiC.
10. Hydrogenobyrinate => Hydrogenobyrinate a,c diamide. Hydrogenobyrinate + 2 L-Glutamine + 2 ATP + 2 H2O <=> Hydrogenobyrinate a,c diamide + 2 Orthophosphate + 2 L-Glutamate + 2 ADP (R05224, EC 6.3.5.9). Catalysed by cobyrinic acid a,c-diamide synthase: BJF97_23700.
11. Hydrogenobyrinate a,c diamide => Cob(II)yrinate a,c diamide. Hydrogenobyrinate a,c diamide + Cobalt ion + ATP + H2O <=> Cob(II)yrinate a,c diamide + Orthophosphate + ADP + H+ (R05227, EC 6.6.1.2). Catalysed by cobaltochelatase CobS: BJF97_30280.

[Tetrahydrofolate biosynthesis, GTP => THF (module M00126, partly present)]
1. GTP => Formamidopyrimidine nucleoside triphosphate. GTP + H2O <=> Formamidopyrimidine nucleoside triphosphate (R00428, EC 3.5.4.16). Catalysed by GTP cyclohydrolase IA: BJF97_19935.
2. Formamidopyrimidine nucleoside triphosphate => 2,5-Diaminopyrimidine nucleoside triphosphate. Formamidopyrimidine nucleoside triphosphate + H2O <=> 2,5-Diaminopyrimidine nucleoside triphosphate + Formate (R05046, EC 3.5.4.16). Catalysed by GTP cyclohydrolase IA: BJF97_19935.
3. 2,5-Diaminopyrimidine nucleoside triphosphate <=> 2,5-Diamino-6-(5'-triphosphoryl-3',4'-trihydroxy-2'-oxopentyl)-amino-4-oxopyrimidine (R05048, EC 3.5.4.16). Catalysed by GTP cyclohydrolase IA: BJF97_19935.
4. 2,5-Diamino-6-(5'-triphosphoryl-3',4'-trihydroxy-2'-oxopentyl)-amino-4-oxopyrimidine => 7,8-Dihydroneopterin 3'-triphosphate. 7,8-Dihydroneopterin 3'-triphosphate + H2O <=> 2,5-Diamino-6-(5'-triphosphoryl-3',4'-trihydroxy-2'-oxopentyl)-amino-4-oxopyrimidine (R04639, EC 3.5.4.16). Catalysed by GTP cyclohydrolase IA: BJF97_19935.
5. 7,8-Dihydroneopterin 3'-triphosphate => Dihydroneopterin phosphate. 7,8-Dihydroneopterin 3'-triphosphate + H2O <=> Dihydroneopterin phosphate + Diphosphate (R04638, EC 3.6.1.67). Catalysed by dihydroneopterin triphosphate diphosphatase: BJF97_18120.
6. Dihydroneopterin phosphate => 7,8-Dihydroneopterin. Reaction R04621. No gene is listed for this step.
* Alternative to steps 5-6: 7,8-Dihydroneopterin 3'-triphosphate => 7,8-Dihydroneopterin. 7,8-Dihydroneopterin 3'-triphosphate + 3 H2O <=> 7,8-Dihydroneopterin + 3 Orthophosphate (R04620, EC 3.1.3.1). Catalysed by alkaline phosphatase: BJF97_06690.
7. 7,8-Dihydroneopterin => 6-(Hydroxymethyl)-7,8-dihydropterin. Reaction R03504. No gene is listed for this step.
8. 6-(Hydroxymethyl)-7,8-dihydropterin => 6-Hydroxymethyl-7,8-dihydropterin diphosphate. ATP + 6-(Hydroxymethyl)-7,8-dihydropterin <=> AMP + 6-Hydroxymethyl-7,8-dihydropterin diphosphate (R03503, EC 2.7.6.3). Catalysed by 2-amino-4-hydroxy-6-hydroxymethyldihydropteridine diphosphokinase: BJF97_05495.
9. From the product of step 7: 6-(Hydroxymethyl)-7,8-dihydropterin => Dihydropteroate. 6-(Hydroxymethyl)-7,8-dihydropterin + 4-Aminobenzoate <=> Dihydropteroate + H2O (R03066, EC 2.5.1.15). Catalysed by dihydropteroate synthase: BJF97_25875.
10. From the product of step 8: 6-Hydroxymethyl-7,8-dihydropterin diphosphate => Dihydropteroate. 6-Hydroxymethyl-7,8-dihydropterin diphosphate + 4-Aminobenzoate <=> Diphosphate + Dihydropteroate (R03067, EC 2.5.1.15). Catalysed by dihydropteroate synthase: BJF97_25875.
11. Dihydropteroate => Dihydrofolate. ATP + Dihydropteroate + L-Glutamate <=> ADP + Orthophosphate + Dihydrofolate (R02237, EC 6.3.2.12, 6.3.2.17). Catalysed by dihydrofolate synthase / folylpolyglutamate synthase: BJF97_20740.
12. Dihydrofolate <=> Tetrahydrofolate. Tetrahydrofolate + NAD+ <=> Dihydrofolate + NADH + H+ (R00936, EC 1.5.1.3). Catalysed by dihydrofolate reductase: folA (BJF97_04960). Alternatively: Tetrahydrofolate + NADP+ <=> Dihydrofolate + NADPH + H+ (R00939, EC 1.5.1.3). Catalysed by dihydrofolate reductase: folA.

[C1-unit interconversion, prokaryotes (module M00140, partly present)]
1. Tetrahydrofolate => 5,10-Methylenetetrahydrofolate. 5,10-Methylenetetrahydrofolate + Glycine + H2O <=> Tetrahydrofolate + L-Serine (R00945, EC 2.1.2.1). Catalysed by glycine hydroxymethyltransferase: BJF97_21620.
2. 5,10-Methylenetetrahydrofolate <=> 5,10-Methenyltetrahydrofolate. 5,10-Methylenetetrahydrofolate + NADP+ <=> 5,10-Methenyltetrahydrofolate + NADPH (R01220, EC 1.5.1.5). Catalysed by methylenetetrahydrofolate dehydrogenase (NADP+) / methenyltetrahydrofolate cyclohydrolase: BJF97_07525.
3. 5,10-Methenyltetrahydrofolate <=> 10-Formyltetrahydrofolate. 5,10-Methenyltetrahydrofolate + H2O <=> 10-Formyltetrahydrofolate + H+ (R01655, EC 3.5.4.9). Catalysed by methylenetetrahydrofolate dehydrogenase (NADP+) / methenyltetrahydrofolate cyclohydrolase: BJF97_07525.
4. 10-Formyltetrahydrofolate => Tetrahydrofolate. Reaction R00943. No gene is listed for this step.

[Further reactions]
* Coproporphyrin III => Fe-coproporphyrin III. Fe-coproporphyrin III + 2 H+ <=> Coproporphyrin III + Fe2+ (R11329, EC 4.99.1.9). Catalysed by protoporphyrin/coproporphyrin ferrochelatase: BJF97_07355.
* D-Fructose 6-phosphate => D-Mannose 6-phosphate. D-Mannose 6-phosphate <=> D-Fructose 6-phosphate (R00772, EC 5.3.1.8). Catalysed by mannose-6-phosphate isomerase: BJF97_16055.
* D-Glucose 1-phosphate => UDP-glucose. UTP + D-Glucose 1-phosphate <=> Diphosphate + UDP-glucose (R00289, EC 2.7.7.9). Catalysed by UTP--glucose-1-phosphate uridylyltransferase: BJF97_17205, BJF97_19435.
* UDP-glucose => UDP-glucuronate. UDP-glucose + H2O + 2 NAD+ <=> UDP-glucuronate + 2 NADH + 2 H+ (R00286, EC 1.1.1.22). Catalysed by UDPglucose 6-dehydrogenase: BJF97_19355.
* Thiamin monophosphate => Thiamine. Thiamin monophosphate + H2O <=> Thiamine + Orthophosphate (R02135, EC 3.1.3.1). Catalysed by alkaline phosphatase: BJF97_06690.
* 8-Amino-7-(carboxyamino)nonanoate => Dethiobiotin. 8-Amino-7-(carboxyamino)nonanoate + ATP <=> Dethiobiotin + ADP + Orthophosphate (R12934, EC 6.3.3.3). Catalysed by dethiobiotin synthetase: BJF97_09330, BJF97_15755.
* Chorismate => 4-Amino-4-deoxychorismate. Chorismate + L-Glutamine <=> 4-Amino-4-deoxychorismate + L-Glutamate (R01716, EC 2.6.1.85). Catalysed by para-aminobenzoate synthetase component II: BJF97_26715; para-aminobenzoate synthetase component I: pabB (BJF97_17800).
* 4-Amino-4-deoxychorismate => 4-Aminobenzoate. 4-Amino-4-deoxychorismate <=> 4-Aminobenzoate + Pyruvate (R05553, EC 4.1.3.38). Catalysed by 4-amino-4-deoxychorismate lyase: BJF97_11600.
* Phylloquinone => Phylloquinol. Phylloquinone + NADH + H+ <=> Phylloquinol + NAD+ (R03816, EC 1.6.5.2). Catalysed by NAD(P)H dehydrogenase (quinone): BJF97_02005, BJF97_04080; NAD(P)H dehydrogenase (quinone): BJF97_11240; NAD(P)H dehydrogenase (quinone): BJF97_03430.
* Heme => Heme O. Heme + H2O + trans,trans-Farnesyl diphosphate <=> Heme O + Diphosphate (R07411, EC 2.5.1.141). Catalysed by heme o synthase: BJF97_07005.
* GTP => 7,8-Dihydroneopterin 3'-triphosphate. GTP + H2O <=> 7,8-Dihydroneopterin 3'-triphosphate + Formate (R00424, EC 3.5.4.16). Catalysed by GTP cyclohydrolase IA: BJF97_19935.
* 7,8-Dihydroneopterin 3'-triphosphate => 6-Pyruvoyltetrahydropterin. 7,8-Dihydroneopterin 3'-triphosphate <=> 6-Pyruvoyltetrahydropterin + Triphosphate (R04286, EC 4.2.3.12). Catalysed by 6-pyruvoyltetrahydropterin/6-carboxytetrahydropterin synthase: BJF97_23385.
* 4-Methyl-5-(2-phosphooxyethyl)thiazole + 4-Amino-5-hydroxymethyl-2-methylpyrimidine diphosphate => Thiamin monophosphate. 4-Amino-5-hydroxymethyl-2-methylpyrimidine diphosphate + 4-Methyl-5-(2-phosphooxyethyl)thiazole <=> Diphosphate + Thiamin monophosphate (R03223, EC 2.5.1.3). Catalysed by thiamine-phosphate pyrophosphorylase: BJF97_01325.
* Menaquinone => Menaquinol. Menaquinone + H+ + NADH <=> Menaquinol + NAD+ (R02964, EC 1.6.5.2). Catalysed by NAD(P)H dehydrogenase (quinone): BJF97_02005, BJF97_04080; NAD(P)H dehydrogenase (quinone): BJF97_11240; NAD(P)H dehydrogenase (quinone): BJF97_03430.
* NAD+ => NADP+. ATP + NAD+ <=> ADP + NADP+ (R00104, EC 2.7.1.23). Catalysed by NAD+ kinase: BJF97_21940.
* 6-Hydroxymethyl-7,8-dihydropterin diphosphate => N-[(7,8-Dihydropterin-6-yl)methyl]-4-(beta-D-ribofuranosyl)aniline 5'-phosphate. 6-Hydroxymethyl-7,8-dihydropterin diphosphate + 4-(beta-D-Ribofuranosyl)aniline 5'-phosphate <=> N-[(7,8-Dihydropterin-6-yl)methyl]-4-(beta-D-ribofuranosyl)aniline 5'-phosphate + Diphosphate (R10339, EC 2.5.1.105). Catalysed by 7,8-dihydropterin-6-yl-methyl-4-(beta-D-ribofuranosyl)aminobenzene 5'-phosphate synthase: BJF97_15420.
* Dihydrofolate <=> Folate. Dihydrofolate + NAD+ <=> Folate + NADH + H+ (R02235, EC 1.5.1.3). Catalysed by dihydrofolate reductase: folA.
* Folate => Tetrahydrofolate. Tetrahydrofolate + 2 NAD+ <=> Folate + 2 NADH + 2 H+ (R00937, EC 1.5.1.3). Catalysed by dihydrofolate reductase: folA.
* Tetrahydrofolate <=> THF-L-glutamate. ATP + Tetrahydrofolate + L-Glutamate <=> ADP + Orthophosphate + THF-L-glutamate (R00942, EC 6.3.2.17). Catalysed by dihydrofolate synthase / folylpolyglutamate synthase: BJF97_20740.
* Folate => Tetrahydrofolate. Tetrahydrofolate + 2 NADP+ <=> Folate + 2 NADPH + 2 H+ (R00940, EC 1.5.1.3). Catalysed by dihydrofolate reductase: folA.
* Dihydrofolate <=> Folate. Dihydrofolate + NADP+ <=> Folate + NADPH + H+ (R02236, EC 1.5.1.3). Catalysed by dihydrofolate reductase: folA.
* UDP-glucuronate <=> UDP-D-galacturonate (R01385, EC 5.1.3.6). Catalysed by UDP-glucuronate 4-epimerase: BJF97_19350.
* Thiamine => 5-(2-Hydroxyethyl)-4-methylthiazole + 4-Amino-5-hydroxymethyl-2-methylpyrimidine. Thiamine + H2O <=> 4-Amino-5-hydroxymethyl-2-methylpyrimidine + 5-(2-Hydroxyethyl)-4-methylthiazole + H+ (R02133, EC 3.5.99.2). Catalysed by thiaminase (transcriptional activator TenA): BJF97_14555, BJF97_14915.
* 4-Amino-5-hydroxymethyl-2-methylpyrimidine => 4-Amino-2-methyl-5-(phosphooxymethyl)pyrimidine. ATP + 4-Amino-5-hydroxymethyl-2-methylpyrimidine <=> ADP + 4-Amino-2-methyl-5-(phosphooxymethyl)pyrimidine (R03471, EC 2.7.1.49). Catalysed by hydroxymethylpyrimidine/phosphomethylpyrimidine kinase: BJF97_19690.
* 5-(2-Hydroxyethyl)-4-methylthiazole => 4-Methyl-5-(2-phosphooxyethyl)thiazole. ATP + 5-(2-Hydroxyethyl)-4-methylthiazole <=> ADP + 4-Methyl-5-(2-phosphooxyethyl)thiazole (R04448, EC 2.7.1.50). Catalysed by hydroxyethylthiazole kinase: BJF97_19695.
* Enzyme N6-(dihydrolipoyl)lysine <=> Enzyme N6-(lipoyl)lysine. Enzyme N6-(dihydrolipoyl)lysine + NAD+ <=> Enzyme N6-(lipoyl)lysine + NADH + H+ (R07618, EC 1.8.1.4). Catalysed by dihydrolipoyl dehydrogenase: BJF97_05330, BJF97_14665.
* Pyridoxal <=> Pyridoxal phosphate. ATP + Pyridoxal <=> ADP + Pyridoxal phosphate (R00174, EC 2.7.1.35). Catalysed by pyridoxine kinase: BJF97_16175, pdxK (BJF97_21065).
* L-Methionine => S-Adenosyl-L-methionine. Orthophosphate + Diphosphate + S-Adenosyl-L-methionine <=> ATP + L-Methionine + H2O (R00177, EC 2.5.1.6). Catalysed by S-adenosylmethionine synthetase: BJF97_24830.
* Nicotinamide => Nicotinate. Nicotinamide + H2O <=> Nicotinate + Ammonia (R01268, EC 3.5.1.19). Catalysed by nicotinamidase/pyrazinamidase: BJF97_12395.
* Nicotinate => Nicotinate D-ribonucleotide. Nicotinate D-ribonucleotide + Diphosphate + ADP + Orthophosphate <=> Nicotinate + 5-Phospho-alpha-D-ribose 1-diphosphate + ATP + H2O + H+ (R01724, EC 6.3.4.21). Catalysed by nicotinate phosphoribosyltransferase: BJF97_10450.
* Cob(I)alamin => Cobamide coenzyme. ATP + Cob(I)alamin <=> Triphosphate + Cobamide coenzyme (R01492, EC 2.5.1.154, 2.5.1.17). Catalysed by cob(I)alamin adenosyltransferase: BJF97_29750; ethanolamine utilization cobalamin adenosyltransferase: BJF97_21205; cob(I)alamin adenosyltransferase: BJF97_08980, BJF97_12715.
* Pyridoxine <=> Pyridoxine phosphate. ATP + Pyridoxine <=> ADP + Pyridoxine phosphate (R01909, EC 2.7.1.35). Catalysed by pyridoxine kinase: BJF97_16175, pdxK.
* L-Cysteine => [Enzyme]-S-sulfanylcysteine. [Enzyme]-cysteine + L-Cysteine <=> [Enzyme]-S-sulfanylcysteine + L-Alanine (R07460, EC 2.8.1.7). Catalysed by cysteine desulfurase: BJF97_19200, BJF97_21555, BJF97_23355.
* Octanoic acid => [Lipoyl-carrier protein E2]-N6-octanoyl-L-lysine. ATP + Octanoic acid + Lipoyl-carrier protein E2 <=> [Lipoyl-carrier protein E2]-N6-octanoyl-L-lysine + AMP + Diphosphate (R12429, EC 6.3.1.20). Catalysed by lipoate---protein ligase: lplA (BJF97_04610).
* 7,8-Dihydrobiopterin => Tetrahydrobiopterin. Tetrahydrobiopterin + NADP+ <=> 7,8-Dihydrobiopterin + NADPH + H+ (R11765, EC 1.5.1.3). Catalysed by dihydrofolate reductase: folA.
* THF-polyglutamate <=> THF-polyglutamate. ATP + THF-polyglutamate(n) + L-Glutamate <=> ADP + Orthophosphate + THF-polyglutamate(n+1) (R04241, EC 6.3.2.17). Catalysed by dihydrofolate synthase / folylpolyglutamate synthase: BJF97_20740.

[Other genes on the map]
* BJF97_25780: hypothetical protein [K24843]

[Modules complete in this genome]
* Riboflavin biosynthesis, plants and bacteria, GTP => riboflavin/FMN/FAD (M00125)
* Thiamine biosynthesis, prokaryotes, AIR (+ DXP/tyrosine) => TMP/TPP (M00127)
* Adenine ribonucleotide biosynthesis, IMP => ADP,ATP (M00049)
* De novo pyrimidine biosynthesis, glutamine (+ PRPP) => UMP (M00051)
* Pyrimidine ribonucleotide biosynthesis, UMP => UDP/UTP,CDP/CTP (M00052)
* NAD biosynthesis, aspartate => quinolinate => NAD (M00115)
* Menaquinone biosynthesis, chorismate (+ polyprenyl-PP) => menaquinol (M00116)
* Ubiquinone biosynthesis, prokaryotes, chorismate (+ polyprenyl-PP) => ubiquinol (M00117)
* Glutathione biosynthesis, glutamate => glutathione (M00118)
* Pantothenate biosynthesis, valine/L-aspartate => pantothenate (M00119)
* Coenzyme A biosynthesis, pantothenate => CoA (M00120)
* Heme biosynthesis, plants and bacteria, glutamate => heme (M00121)
* Cobalamin biosynthesis, cobyrinate a,c-diamide => cobalamin (M00122)
* Biotin biosynthesis, pimeloyl-ACP/CoA => biotin (M00123)
* Pyridoxal phosphate biosynthesis, erythrose-4P => pyridoxal-P (M00124)
* Pimeloyl-ACP biosynthesis, BioC-BioH pathway, malonyl-ACP => pimeloyl-ACP (M00572)
* Siroheme biosynthesis, glutamyl-tRNA => siroheme (M00846)
* Lipoic acid biosynthesis, plants and bacteria, octanoyl-ACP => dihydrolipoyl-E2/H (M00881)
* Molybdenum cofactor biosynthesis, GTP => molybdenum cofactor (M00880)
* Ubiquinone biosynthesis, O2-independent, prokaryotes, chorismate (+ polyprenyl-PP) => ubiquinol (M00989)
